AGORA 1.03 Cedecea davisae DSM 4568: Fatty acid synthesis
Organism: Cedecea davisae DSM 4568
140 reactions and 14 genes.

1. 3-hydroxyacyl-[acyl-carrier-protein] dehydratase (n-C12:1), EC 4.2.1.61
   (R)-3-hydroxy-cis-dodec-5-enoyl-[acyl-carrier protein] → H2O + trans-3-cis-5-dodecenoyl-[acyl-carrier protein]  (cytosol)

2. enoyl-[acyl-carrier-protein] reductase (NADH) (n-C12:1), EC 1.3.1.9
   H+ + NADH + trans-3-cis-5-dodecenoyl-[acyl-carrier protein] → cis-dodec-5-enoyl-[acyl-carrier protein] (n-C12:1) + NAD+  (cytosol)

3. 3-oxoacyl-[acyl-carrier-protein] synthase (n-C14:1), EC 2.3.1.41
   cis-dodec-5-enoyl-[acyl-carrier protein] (n-C12:1) + H+ + Malonyl-[acyl-carrier protein] → 3-oxo-cis-myristol-7-eoyl-[acyl-carrier protein] + acyl carrier protein + CO2  (cytosol)

4. acyl-[acyl-carrier-protein] synthetase  (n-C12:0), EC 6.2.1.
   acyl carrier protein + ATP + laurate → AMP + Dodecanoyl-ACP (n-C12:0ACP) + Diphosphate  (cytosol)

5. 3-oxoacyl-[acyl-carrier-protein] synthase (n-C14:0), EC 2.3.1.86
   Dodecanoyl-ACP (n-C12:0ACP) + H+ + Malonyl-[acyl-carrier protein] → 3-Oxotetradecanoyl-[acyl-carrier protein] + acyl carrier protein + CO2  (cytosol)
   Genes: (g.32230.CDS.1890 and g.32230.CDS.1929) or g.32230.CDS.2491

6. 3-oxoacyl-[acyl-carrier-protein] reductase (n-C14:0), EC 1.1.1.100, 2.3.1.-, 2.3.1.85
   3-Oxotetradecanoyl-[acyl-carrier protein] + H+ + NADPH ⇌ (R)-3-Hydroxytetradecanoyl-[acyl-carrier protein] + NADP+  (cytosol)
   Genes: g.32230.CDS.1691 or g.32230.CDS.2759 or g.32230.CDS.4059 or g.32230.CDS.2323

7. 3-hydroxyacyl-[acyl-carrier-protein] dehydratase (n-C14:0), EC 2.3.1.-, 2.3.1.85, 2.3.1.86
   (R)-3-Hydroxytetradecanoyl-[acyl-carrier protein] → H2O + trans-Tetradec-2-enoyl-[acyl-carrier protein]  (cytosol)
   Genes: g.32230.CDS.1502

8. enoyl-[acyl-carrier-protein] reductase (NADH) (n-C14:0), EC 2.3.1.-
   H+ + NADH + trans-Tetradec-2-enoyl-[acyl-carrier protein] → Myristoyl-ACP (n-C14:0ACP) + NAD+  (cytosol)
   Genes: g.32230.CDS.2698

9. 3-oxoacyl-[acyl-carrier-protein] synthase (n-C16:0), EC 2.3.1.86
   H+ + Malonyl-[acyl-carrier protein] + Myristoyl-ACP (n-C14:0ACP) → 3-Oxohexadecanoyl-[acyl-carrier protein] + acyl carrier protein + CO2  (cytosol)
   Genes: (g.32230.CDS.1929 and g.32230.CDS.1890) or g.32230.CDS.2491

10. 3-oxoacyl-[acyl-carrier-protein] reductase (n-C16:0), EC 1.1.1.100, 2.3.1.-, 2.3.1.85
   3-Oxohexadecanoyl-[acyl-carrier protein] + H+ + NADPH ⇌ R-3-hydroxypalmitoyl-[acyl-carrier protein] + NADP+  (cytosol)
   Genes: g.32230.CDS.2323 or g.32230.CDS.4059 or g.32230.CDS.1691 or g.32230.CDS.2759

11. 3-hydroxyacyl-[acyl-carrier-protein] dehydratase (n-C16:0), EC 2.3.1.-, 2.3.1.85, 2.3.1.86
   R-3-hydroxypalmitoyl-[acyl-carrier protein] → H2O + trans-Hexadec-2-enoyl-[acyl-carrier protein]  (cytosol)
   Genes: g.32230.CDS.1502

12. enoyl-[acyl-carrier-protein] reductase (NADH) (n-C16:0), EC 1.3.1.9
   H+ + NADH + trans-Hexadec-2-enoyl-[acyl-carrier protein] → NAD+ + Palmitoyl-ACP (n-C16:0ACP)  (cytosol)
   Genes: g.32230.CDS.2698

13. 3-oxoacyl-[acyl-carrier-protein] synthase (n-C18:0), EC 2.3.1.41
   H+ + Malonyl-[acyl-carrier protein] + Palmitoyl-ACP (n-C16:0ACP) → 3-Oxooctadecanoyl-[acyl-carrier protein] + acyl carrier protein + CO2  (cytosol)
   Genes: g.32230.CDS.1929 and g.32230.CDS.1890

14. 3-oxoacyl-[acyl-carrier-protein] reductase (n-C18:0), EC 1.1.1.100
   3-Oxooctadecanoyl-[acyl-carrier protein] + H+ + NADPH ⇌ (R)-3-Hydroxyoctadecanoyl-[acyl-carrier protein] + NADP+  (cytosol)
   Genes: g.32230.CDS.2323 or g.32230.CDS.1691 or g.32230.CDS.2759 or g.32230.CDS.4059

15. 3-hydroxyacyl-[acyl-carrier-protein] dehydratase (n-C18:0), EC 2.3.1.-, 4.2.1.-, 4.2.1.61
   (R)-3-Hydroxyoctadecanoyl-[acyl-carrier protein] → H2O + trans-octadec-2-enoyl-[acyl-carrier protein]  (cytosol)

16. enoyl-[acyl-carrier-protein] reductase (NADH) (n-C18:0), EC 1.3.1.9
   H+ + NADH + trans-octadec-2-enoyl-[acyl-carrier protein] → NAD+ + Octadecanoyl-ACP (n-C18:0ACP)  (cytosol)
   Genes: g.32230.CDS.2698

17. 3-hydroxy-palmetoyl-ACP synthesis
   2 H+ + Malonyl-[acyl-carrier protein] + Myristoyl-ACP (n-C14:0ACP) + NADPH → R-3-hydroxypalmitoyl-[acyl-carrier protein] + acyl carrier protein + CO2 + NADP+  (cytosol)

18. 3-hydroxyacyl-[acyl-carrier-protein] dehydratase (n-C14:1), EC 4.2.1.61
   (R)-3-hydroxy-cis-myristol-7-eoyl-[acyl-carrier protein] → H2O + trans-3-cis-7-myristoleoyl-[acyl-carrier protein]  (cytosol)

19. enoyl-[acyl-carrier-protein] reductase (NADH) (n-C14:1), EC 1.3.1.9
   H+ + NADH + trans-3-cis-7-myristoleoyl-[acyl-carrier protein] → NAD+ + cis-tetradec-7-enoyl-[acyl-carrier protein] (n-C14:1)  (cytosol)

20. 3-oxoacyl-[acyl-carrier-protein] synthase (n-C16:1), EC 2.3.1.41
   H+ + Malonyl-[acyl-carrier protein] + cis-tetradec-7-enoyl-[acyl-carrier protein] (n-C14:1) → 3-oxo-cis-palm-9-eoyl-[acyl-carrier protein] + acyl carrier protein + CO2  (cytosol)

21. 3-hydroxyacyl-[acyl-carrier-protein] dehydratase (n-C16:1), EC 4.2.1.61
   (R)-3-hydroxy-cis-palm-9-eoyl-[acyl-carrier protein] → H2O + trans-3-cis-9-palmitoleoyl-[acyl-carrier protein]  (cytosol)

22. enoyl-[acyl-carrier-protein] reductase (NADH) (n-C16:1), EC 1.3.1.9
   H+ + NADH + trans-3-cis-9-palmitoleoyl-[acyl-carrier protein] → cis-hexadec-9-enoyl-[acyl-carrier protein] (n-C16:1) + NAD+  (cytosol)

23. 3-oxoacyl-[acyl-carrier-protein] synthase (n-C18:1), EC 2.3.1.179
   H+ + cis-hexadec-9-enoyl-[acyl-carrier protein] (n-C16:1) + Malonyl-[acyl-carrier protein] → 3-oxo-cis-vacc-11-enoyl-[acyl-carrier protein] + acyl carrier protein + CO2  (cytosol)

24. 3-hydroxyacyl-[acyl-carrier-protein] dehydratase (n-C18:1), EC 4.2.1.61
   (R)-3-hydroxy-cis-vacc-11-enoyl-[acyl-carrier protein] → H2O + trans-3-cis-11-vacceoyl-[acyl-carrier protein]  (cytosol)

25. enoyl-[acyl-carrier-protein] reductase (NADH) (n-C18:1), EC 1.3.1.9
   H+ + NADH + trans-3-cis-11-vacceoyl-[acyl-carrier protein] → NAD+ + cis-octadec-11-enoyl-[acyl-carrier protein] (n-C18:1)  (cytosol)

26. 3-oxoacyl-[acyl-carrier-protein] synthase (n-C12:1), EC 2.3.1.41
   cis-dec-3-enoyl-[acyl-carrier protein] (n-C10:1) + H+ + Malonyl-[acyl-carrier protein] → 3-oxo-cis-dodec-5-enoyl-[acyl-carrier protein] + acyl carrier protein + CO2  (cytosol)

27. 2-methylpropionyl-ACPmalonyl-[acyl-carrier-protein] C-acyltransferase (decarboxylating)
   2-methylpropionyl-ACP,isobutyryl-ACP + H+ + Malonyl-[acyl-carrier protein] → 4-methyl-3-oxo-pentanoyl-ACP + acyl carrier protein + CO2  (cytosol)
   Genes: g.32230.CDS.1929 and g.32230.CDS.1890

28. 4-methyl-3-oxo-pentanoyl-ACPNADP+ oxidoreductase
   4-methyl-3-oxo-pentanoyl-ACP + H+ + NADPH ⇌ 4-methyl-3-hydroxy-pentanoyl-ACP + NADP+  (cytosol)
   Genes: g.32230.CDS.2323 or g.32230.CDS.4059 or g.32230.CDS.2759 or g.32230.CDS.1691

29. 3-methylbutanoyl-ACPmalonyl-[acyl-carrier-protein] C-acyltransferase (decarboxylating)
   3-methylbutanoyl-ACP,isovaleryl-ACP + H+ + Malonyl-[acyl-carrier protein] → 5-methyl-3-oxo-hexanoyl-ACP + acyl carrier protein + CO2  (cytosol)
   Genes: g.32230.CDS.1929 and g.32230.CDS.1890

30. 5-methyl-3-oxo-hexanoyl-ACPNADP+ oxidoreductase
   5-methyl-3-oxo-hexanoyl-ACP + H+ + NADPH ⇌ 5-methyl-3-hydroxy-hexanoyl-ACP + NADP+  (cytosol)
   Genes: g.32230.CDS.2323 or g.32230.CDS.1691 or g.32230.CDS.2759 or g.32230.CDS.4059

31. 5-methyl-3-hydroxy-hexanoyl-ACP hydro-lyase
   5-methyl-3-hydroxy-hexanoyl-ACP → 5-methyl-trans-hex-2-enoyl-ACP + H2O  (cytosol)
   Genes: unknown gene

32. 5-methyl-trans-hex-2-enoyl-ACPNAD+ oxidoreductase (A-specific)
   5-methyl-trans-hex-2-enoyl-ACP + H+ + NADH → 5-methyl-hexanoyl-ACP + NAD+  (cytosol)
   Genes: g.32230.CDS.2698

33. 5-methyl-hexanoyl-ACPmalonyl-[acyl-carrier-protein] C-acyltransferase (decarboxylating)
   5-methyl-hexanoyl-ACP + H+ + Malonyl-[acyl-carrier protein] → 7-methyl-3-oxo-octanoyl-ACP + acyl carrier protein + CO2  (cytosol)
   Genes: g.32230.CDS.1890 and g.32230.CDS.1929

34. 7-methyl-3-oxo-octanoyl-ACPNADP+ oxidoreductase
   7-methyl-3-oxo-octanoyl-ACP + H+ + NADPH ⇌ 7-methyl-3-hydroxy-octanoyl-ACP + NADP+  (cytosol)
   Genes: g.32230.CDS.2759 or g.32230.CDS.1691 or g.32230.CDS.4059 or g.32230.CDS.2323

35. 7-methyl-3-hydroxy-octanoyl-ACP hydro-lyase
   7-methyl-3-hydroxy-octanoyl-ACP → 7-methyl-trans-oct-2-enoyl-ACP + H2O  (cytosol)
   Genes: unknown gene

36. 7-methyl-trans-oct-2-enoyl-ACPNAD+ oxidoreductase (A-specific)
   7-methyl-trans-oct-2-enoyl-ACP + H+ + NADH → 7-methyl-octanoyl-ACP + NAD+  (cytosol)
   Genes: g.32230.CDS.2698

37. 7-methyl-octanoyl-ACPmalonyl-[acyl-carrier-protein] C-acyltransferase (decarboxylating)
   7-methyl-octanoyl-ACP + H+ + Malonyl-[acyl-carrier protein] → 9-methyl-3-oxo-decanoyl-ACP + acyl carrier protein + CO2  (cytosol)
   Genes: g.32230.CDS.1890 and g.32230.CDS.1929

38. 9-methyl-3-oxo-decanoyl-ACPNADP+ oxidoreductase
   9-methyl-3-oxo-decanoyl-ACP + H+ + NADPH ⇌ 9-methyl-3-hydroxy-decanoyl-ACP + NADP+  (cytosol)
   Genes: g.32230.CDS.4059 or g.32230.CDS.2759 or g.32230.CDS.1691 or g.32230.CDS.2323

39. 9-methyl-3-hydroxy-decanoyl-ACP hydro-lyase
   9-methyl-3-hydroxy-decanoyl-ACP → 9-methyl-trans-dec-2-enoyl-ACP + H2O  (cytosol)
   Genes: unknown gene

40. 9-methyl-trans-dec-2-enoyl-ACPNAD+ oxidoreductase (A-specific)
   9-methyl-trans-dec-2-enoyl-ACP + H+ + NADH → 9-methyl-decanoyl-ACP + NAD+  (cytosol)
   Genes: g.32230.CDS.2698

41. 9-methyl-decanoyl-ACPmalonyl-[acyl-carrier-protein] C-acyltransferase (decarboxylating)
   9-methyl-decanoyl-ACP + H+ + Malonyl-[acyl-carrier protein] → 11-methyl-3-oxo-dodecanoyl-ACP + acyl carrier protein + CO2  (cytosol)
   Genes: g.32230.CDS.1929 and g.32230.CDS.1890

42. 11-methyl-3-oxo-dodecanoyl-ACPNADP+ oxidoreductase
   11-methyl-3-oxo-dodecanoyl-ACP + H+ + NADPH ⇌ 11-methyl-3-hydroxy-dodecanoyl-ACP + NADP+  (cytosol)
   Genes: g.32230.CDS.1691 or g.32230.CDS.2759 or g.32230.CDS.4059 or g.32230.CDS.2323

43. 11-methyl-3-hydroxy-dodecanoyl-ACP hydro-lyase
   11-methyl-3-hydroxy-dodecanoyl-ACP → 11-methyl-trans-dodec-2-enoyl-ACP + H2O  (cytosol)
   Genes: unknown gene

44. 11-methyl-trans-dodec-2-enoyl-ACPNAD+ oxidoreductase (A-specific)
   11-methyl-trans-dodec-2-enoyl-ACP + H+ + NADH → 11-methyl-dodecanoyl-ACP + NAD+  (cytosol)
   Genes: g.32230.CDS.2698

45. 11-methyl-dodecanoyl-ACPmalonyl-[acyl-carrier-protein] C-acyltransferase (decarboxylating)
   11-methyl-dodecanoyl-ACP + H+ + Malonyl-[acyl-carrier protein] → 13-methyl-3-oxo-tetra-decanoyl-ACP + acyl carrier protein + CO2  (cytosol)
   Genes: g.32230.CDS.1929 and g.32230.CDS.1890

46. 13-methyl-3-oxo-tetra-decanoyl-ACPNADP+ oxidoreductase
   13-methyl-3-oxo-tetra-decanoyl-ACP + H+ + NADPH ⇌ 13-methyl-3-hydroxy-tetra-decanoyl-ACP + NADP+  (cytosol)
   Genes: g.32230.CDS.4059 or g.32230.CDS.1691 or g.32230.CDS.2759 or g.32230.CDS.2323

47. 13-methyl-3-hydroxy-tetra-decanoyl-ACP hydro-lyase
   13-methyl-3-hydroxy-tetra-decanoyl-ACP → 13-methyl-trans-tetra-dec-2-enoyl-ACP + H2O  (cytosol)
   Genes: unknown gene

48. 13-methyl-trans-tetra-dec-2-enoyl-ACPNAD+ oxidoreductase (A-specific)
   13-methyl-trans-tetra-dec-2-enoyl-ACP + H+ + NADH → 13-methyl-tetra-decanoyl-ACP + NAD+  (cytosol)
   Genes: g.32230.CDS.2698

49. 13-methyl-tetra-decanoyl-ACPmalonyl-[acyl-carrier-protein] C-acyltransferase (decarboxylating)
   13-methyl-tetra-decanoyl-ACP + H+ + Malonyl-[acyl-carrier protein] → 15-methyl-3-oxo-hexa-decanoyl-ACP + acyl carrier protein + CO2  (cytosol)
   Genes: g.32230.CDS.1929 and g.32230.CDS.1890

50. 15-methyl-3-oxo-hexa-decanoyl-ACPNADP+ oxidoreductase
   15-methyl-3-oxo-hexa-decanoyl-ACP + H+ + NADPH ⇌ 15-methyl-3-hydroxy-hexa-decanoyl-ACP + NADP+  (cytosol)
   Genes: g.32230.CDS.4059 or g.32230.CDS.1691 or g.32230.CDS.2759 or g.32230.CDS.2323

51. 15-methyl-3-hydroxy-hexa-decanoyl-ACP hydro-lyase
   15-methyl-3-hydroxy-hexa-decanoyl-ACP → 15-methyl-trans-hexa-dec-2-enoyl-ACP + H2O  (cytosol)
   Genes: unknown gene

52. 15-methyl-trans-hexa-dec-2-enoyl-ACPNAD+ oxidoreductase (A-specific)
   15-methyl-trans-hexa-dec-2-enoyl-ACP + H+ + NADH → 15-methyl-hexa-decanoyl-ACP + NAD+  (cytosol)
   Genes: g.32230.CDS.2698

53. 4-methyl-3-oxo-hexanoyl-ACPmalonyl-[acyl-carrier-protein] C-acyltransferase (decarboxylating)
   2-methylbutanoyl-ACP,2-methylbutyryl-ACP + H+ + Malonyl-[acyl-carrier protein] → 4-methyl-3-oxo-hexanoyl-ACP + acyl carrier protein + CO2  (cytosol)
   Genes: g.32230.CDS.1929 and g.32230.CDS.1890

54. 4-methyl-3-oxo-hexanoyl-ACPNADP+ oxidoreductase
   4-methyl-3-oxo-hexanoyl-ACP + H+ + NADPH ⇌ 4-methyl-3-hydroxy-hexanoyl-ACP + NADP+  (cytosol)
   Genes: g.32230.CDS.2759 or g.32230.CDS.1691 or g.32230.CDS.4059 or g.32230.CDS.2323

55. 4-methyl-3-hydroxy-hexanoyl-ACP hydro-lyase
   4-methyl-3-hydroxy-hexanoyl-ACP → 4-methyl-trans-hex-2-enoyl-ACP + H2O  (cytosol)
   Genes: unknown gene

56. 4-methyl-trans-hex-2-enoyl-ACPNAD+ oxidoreductase (A-specific)
   4-methyl-trans-hex-2-enoyl-ACP + H+ + NADH → 4-methyl-hexanoyl-ACP + NAD+  (cytosol)
   Genes: g.32230.CDS.2698

57. 4-methyl-hexanoyl-ACPmalonyl-[acyl-carrier-protein] C-acyltransferase (decarboxylating)
   4-methyl-hexanoyl-ACP + H+ + Malonyl-[acyl-carrier protein] → 6-methyl-3-oxo-octanoyl-ACP + acyl carrier protein + CO2  (cytosol)
   Genes: g.32230.CDS.1890 and g.32230.CDS.1929

58. 6-methyl-3-oxo-octanoyl-ACPNADP+ oxidoreductase
   6-methyl-3-oxo-octanoyl-ACP + H+ + NADPH ⇌ 6-methyl-3-hydroxy-octanoyl-ACP + NADP+  (cytosol)
   Genes: g.32230.CDS.2323 or g.32230.CDS.2759 or g.32230.CDS.1691 or g.32230.CDS.4059

59. 6-methyl-3-hydroxy-octanoyl-ACP hydro-lyase
   6-methyl-3-hydroxy-octanoyl-ACP → 6-methyl-trans-oct-2-enoyl-ACP + H2O  (cytosol)
   Genes: unknown gene

60. 6-methyl-trans-oct-2-enoyl-ACPNAD+ oxidoreductase (A-specific)
   6-methyl-trans-oct-2-enoyl-ACP + H+ + NADH → 6-methyl-octanoyl-ACP + NAD+  (cytosol)
   Genes: g.32230.CDS.2698

61. 6-methyl-octanoyl-ACPmalonyl-[acyl-carrier-protein] C-acyltransferase (decarboxylating)
   6-methyl-octanoyl-ACP + H+ + Malonyl-[acyl-carrier protein] → 8-methyl-3-oxo-decanoyl-ACP + acyl carrier protein + CO2  (cytosol)
   Genes: g.32230.CDS.1929 and g.32230.CDS.1890

62. 8-methyl-3-oxo-decanoyl-ACPNADP+ oxidoreductase
   8-methyl-3-oxo-decanoyl-ACP + H+ + NADPH ⇌ 8-methyl-3-hydroxy-decanoyl-ACP + NADP+  (cytosol)
   Genes: g.32230.CDS.2323 or g.32230.CDS.2759 or g.32230.CDS.1691 or g.32230.CDS.4059

63. 8-methyl-3-hydroxy-decanoyl-ACP hydro-lyase
   8-methyl-3-hydroxy-decanoyl-ACP → 8-methyl-trans-dec-2-enoyl-ACP + H2O  (cytosol)
   Genes: unknown gene

64. 8-methyl-trans-dec-2-enoyl-ACPNAD+ oxidoreductase (A-specific)
   8-methyl-trans-dec-2-enoyl-ACP + H+ + NADH → 8-methyl-decanoyl-ACP + NAD+  (cytosol)
   Genes: g.32230.CDS.2698

65. 8-methyl-decanoyl-ACPmalonyl-[acyl-carrier-protein] C-acyltransferase (decarboxylating)
   8-methyl-decanoyl-ACP + H+ + Malonyl-[acyl-carrier protein] → 10-methyl-3-oxo-dodecanoyl-ACP + acyl carrier protein + CO2  (cytosol)
   Genes: g.32230.CDS.1890 and g.32230.CDS.1929

66. 10-methyl-3-oxo-dodecanoyl-ACPNADP+ oxidoreductase
   10-methyl-3-oxo-dodecanoyl-ACP + H+ + NADPH ⇌ 10-methyl-3-hydroxy-dodecanoyl-ACP + NADP+  (cytosol)
   Genes: g.32230.CDS.2323 or g.32230.CDS.4059 or g.32230.CDS.2759 or g.32230.CDS.1691

67. 10-methyl-3-hydroxy-dodecanoyl-ACP hydro-lyase
   10-methyl-3-hydroxy-dodecanoyl-ACP → 10-methyl-trans-dodec-2-enoyl-ACP + H2O  (cytosol)
   Genes: unknown gene

68. 10-methyl-trans-dodec-2-enoyl-ACPNAD+ oxidoreductase (A-specific)
   10-methyl-trans-dodec-2-enoyl-ACP + H+ + NADH → 10-methyl-dodecanoyl-ACP + NAD+  (cytosol)
   Genes: g.32230.CDS.2698

69. 10-methyl-dodecanoyl-ACPmalonyl-[acyl-carrier-protein] C-acyltransferase (decarboxylating)
   10-methyl-dodecanoyl-ACP + H+ + Malonyl-[acyl-carrier protein] → 12-methyl-3-oxo-tetra-decanoyl-ACP + acyl carrier protein + CO2  (cytosol)
   Genes: g.32230.CDS.1890 and g.32230.CDS.1929

70. 12-methyl-3-oxo-tetra-decanoyl-ACPNADP+ oxidoreductase
   12-methyl-3-oxo-tetra-decanoyl-ACP + H+ + NADPH ⇌ 12-methyl-3-hydroxy-tetra-decanoyl-ACP + NADP+  (cytosol)
   Genes: g.32230.CDS.1691 or g.32230.CDS.2759 or g.32230.CDS.4059 or g.32230.CDS.2323

71. 12-methyl-3-hydroxy-tetra-decanoyl-ACP hydro-lyase
   12-methyl-3-hydroxy-tetra-decanoyl-ACP → 12-methyl-trans-tetra-dec-2-enoyl-ACP + H2O  (cytosol)
   Genes: unknown gene

72. 12-methyl-trans-tetra-dec-2-enoyl-ACPNAD+ oxidoreductase (A-specific)
   12-methyl-trans-tetra-dec-2-enoyl-ACP + H+ + NADH → 12-methyl-tetra-decanoyl-ACP + NAD+  (cytosol)
   Genes: g.32230.CDS.2698

73. 12-methyl-tetra-decanoyl-ACPmalonyl-[acyl-carrier-protein] C-acyltransferase (decarboxylating)
   12-methyl-tetra-decanoyl-ACP + H+ + Malonyl-[acyl-carrier protein] → 14-methyl-3-oxo-hexa-decanoyl-ACP + acyl carrier protein + CO2  (cytosol)
   Genes: g.32230.CDS.1890 and g.32230.CDS.1929

74. 14-methyl-3-oxo-hexa-decanoyl-ACPNADP+ oxidoreductase
   14-methyl-3-oxo-hexa-decanoyl-ACP + H+ + NADPH ⇌ 14-methyl-3-hydroxy-hexa-decanoyl-ACP + NADP+  (cytosol)
   Genes: g.32230.CDS.4059 or g.32230.CDS.2759 or g.32230.CDS.1691 or g.32230.CDS.2323

75. 14-methyl-3-hydroxy-hexa-decanoyl-ACP hydro-lyase
   14-methyl-3-hydroxy-hexa-decanoyl-ACP → 14-methyl-trans-hexa-dec-2-enoyl-ACP + H2O  (cytosol)
   Genes: unknown gene

76. 14-methyl-trans-hexa-dec-2-enoyl-ACPNAD+ oxidoreductase (A-specific)
   14-methyl-trans-hexa-dec-2-enoyl-ACP + H+ + NADH → 14-methyl-hexa-decanoyl-ACP + NAD+  (cytosol)
   Genes: g.32230.CDS.2698

77. 10-methyl-trans-undec-2-enoyl-ACPNAD+ oxidoreductase (A-specific)
   10-methyl-trans-undec-2-enoyl-ACP + H+ + NADH → 10-methyl-undecanoyl-ACP + NAD+  (cytosol)
   Genes: g.32230.CDS.2698

78. 10-methyl-undecanoyl-ACPmalonyl-[acyl-carrier-protein] C-acyltransferase (decarboxylating)
   10-methyl-undecanoyl-ACP + H+ + Malonyl-[acyl-carrier protein] → 12-methyl-3-oxo-tridecanoyl-ACP + acyl carrier protein + CO2  (cytosol)
   Genes: g.32230.CDS.1890 and g.32230.CDS.1929

79. 12-methyl-3-oxo-tridecanoyl-ACPNADP+ oxidoreductase
   12-methyl-3-oxo-tridecanoyl-ACP + H+ + NADPH ⇌ 12-methyl-3-hydroxy-tridecanoyl-ACP + NADP+  (cytosol)
   Genes: g.32230.CDS.2323 or g.32230.CDS.4059 or g.32230.CDS.1691 or g.32230.CDS.2759

80. 12-methyl-trans-tridec-2-enoyl-ACPNAD+ oxidoreductase (A-specific)
   12-methyl-trans-tridec-2-enoyl-ACP + H+ + NADH → 12-methyl-tridecanoyl-ACP + NAD+  (cytosol)
   Genes: g.32230.CDS.2698

81. 12-methyl-tridecanoyl-ACPmalonyl-[acyl-carrier-protein] C-acyltransferase (decarboxylating)
   12-methyl-tridecanoyl-ACP + H+ + Malonyl-[acyl-carrier protein] → 14-methyl-3-oxo-pentadecanoyl-ACP + acyl carrier protein + CO2  (cytosol)
   Genes: g.32230.CDS.1890 and g.32230.CDS.1929

82. 14-methyl-3-oxo-pentadecanoyl-ACPNADP+ oxidoreductase
   14-methyl-3-oxo-pentadecanoyl-ACP + H+ + NADPH ⇌ 14-methyl-3-hydroxy-pentadecanoyl-ACP + NADP+  (cytosol)
   Genes: g.32230.CDS.2759 or g.32230.CDS.1691 or g.32230.CDS.4059 or g.32230.CDS.2323

83. 14-methyl-trans-pentadec-2-enoyl-ACPNAD+ oxidoreductase (A-specific)
   14-methyl-trans-pentadec-2-enoyl-ACP + H+ + NADH → 14-methyl-pentadecanoyl-ACP + NAD+  (cytosol)
   Genes: g.32230.CDS.2698

84. 4-methyl-trans-pent-2-enoyl-ACPNAD+ oxidoreductase (A-specific)
   4-methyl-trans-pent-2-enoyl-ACP + H+ + NADH → 4-methyl-pentanoyl-ACP + NAD+  (cytosol)
   Genes: g.32230.CDS.2698

85. 4-methyl-pentanoyl-ACPmalonyl-[acyl-carrier-protein] C-acyltransferase (decarboxylating)
   4-methyl-pentanoyl-ACP + H+ + Malonyl-[acyl-carrier protein] → 6-methyl-3-oxo-heptanoyl-ACP + acyl carrier protein + CO2  (cytosol)
   Genes: g.32230.CDS.1929 and g.32230.CDS.1890

86. 6-methyl-3-oxo-heptanoyl-ACPNADP+ oxidoreductase
   6-methyl-3-oxo-heptanoyl-ACP + H+ + NADPH ⇌ 6-methyl-3-hydroxy-heptanoyl-ACP + NADP+  (cytosol)
   Genes: g.32230.CDS.4059 or g.32230.CDS.2759 or g.32230.CDS.1691 or g.32230.CDS.2323

87. 6-methyl-trans-hept-2-enoyl-ACPNAD+ oxidoreductase (A-specific)
   6-methyl-trans-hept-2-enoyl-ACP + H+ + NADH → 6-methyl-heptanoyl-ACP + NAD+  (cytosol)
   Genes: g.32230.CDS.2698

88. 6-methyl-heptanoyl-ACPmalonyl-[acyl-carrier-protein] C-acyltransferase (decarboxylating)
   6-methyl-heptanoyl-ACP + H+ + Malonyl-[acyl-carrier protein] → 8-methyl-3-oxo-nonanoyl-ACP + acyl carrier protein + CO2  (cytosol)
   Genes: g.32230.CDS.1929 and g.32230.CDS.1890

89. 8-methyl-3-oxo-nonanoyl-ACPNADP+ oxidoreductase
   8-methyl-3-oxo-nonanoyl-ACP + H+ + NADPH ⇌ 8-methyl-3-hydroxy-nonanoyl-ACP + NADP+  (cytosol)
   Genes: g.32230.CDS.2323 or g.32230.CDS.2759 or g.32230.CDS.1691 or g.32230.CDS.4059

90. 8-methyl-trans-non-2-enoyl-ACPNAD+ oxidoreductase (A-specific)
   8-methyl-trans-non-2-enoyl-ACP + H+ + NADH → 8-methyl-nonanoyl-ACP + NAD+  (cytosol)
   Genes: g.32230.CDS.2698

91. 8-methyl-nonanoyl-ACPmalonyl-[acyl-carrier-protein] C-acyltransferase (decarboxylating)
   8-methyl-nonanoyl-ACP + H+ + Malonyl-[acyl-carrier protein] → 10-methyl-3-oxo-undecanoyl-ACP + acyl carrier protein + CO2  (cytosol)
   Genes: g.32230.CDS.1890 and g.32230.CDS.1929

92. 10-methyl-3-oxo-undecanoyl-ACPNADP+ oxidoreductase
   10-methyl-3-oxo-undecanoyl-ACP + H+ + NADPH ⇌ 10-methyl-3-hydroxy-undecanoyl-ACP + NADP+  (cytosol)
   Genes: g.32230.CDS.2759 or g.32230.CDS.1691 or g.32230.CDS.4059 or g.32230.CDS.2323

93. 3-hydroxyacyl-CoA dehydratase (3-hydroxyisobutyryl-CoA), EC 4.2.1.17
   2-Methylprop-2-enoyl-CoA + H2O → (S)-3-Hydroxyisobutyryl-CoA  (cytosol)
   Genes: g.32230.CDS.3022 or g.32230.CDS.4418 or g.32230.CDS.2701 or g.32230.CDS.2593

94. 2-Methylprop-2-enoyl-CoA (2-Methylbut-2-enoyl-CoA)
   2-methylcrotonoyl-CoA(4-) + H2O ⇌ (2S,3S)-3-hydroxy-2-methylbutanoyl-CoA(4-)  (cytosol)
   Genes: g.32230.CDS.3022 or g.32230.CDS.4418 or g.32230.CDS.2701 or g.32230.CDS.2593

95. 3-hydroxyacyl-CoA dehydrogenase (2-Methylacetoacetyl-CoA), EC 1.1.1.178, 1.1.1.35
   (2S,3S)-3-hydroxy-2-methylbutanoyl-CoA(4-) + NAD+ ⇌ 2-methylacetoacetyl-CoA(4-) + H+ + NADH  (cytosol)
   Genes: (unknown gene and (g.32230.CDS.4418 or g.32230.CDS.2701)) or (g.32230.CDS.2701 or g.32230.CDS.4418)

96. fatty-acid--CoA ligase (tetradecanoate)
   ATP + CoA + tetradecanoate (n-C14:0) ⇌ AMP + Diphosphate + Tetradecanoyl-CoA (n-C14:0CoA)  (cytosol)
   Genes: g.32230.CDS.2527

97. fatty-acid--CoA ligase (hexadecanoate), EC 6.2.1.3
   ATP + CoA + Hexadecanoate (n-C16:0) ⇌ AMP + Palmitoyl-CoA (n-C16:0CoA) + Diphosphate  (cytosol)
   Genes: g.32230.CDS.2527

98. Fatty-Acid- Coenzyme A Ligase (Hexadecenoate)
   ATP + CoA + Hexadecenoate (n-C16:1) ⇌ AMP + Hexadecenoyl-CoA (n-C16:1CoA) + Diphosphate  (cytosol)
   Genes: g.32230.CDS.2527

99. fatty-acid--CoA ligase (octadecanoate), EC 6.2.1.3
   ATP + CoA + octadecanoate (n-C18:0) ⇌ AMP + Diphosphate + Stearoyl-CoA (n-C18:0CoA)  (cytosol)
   Genes: g.32230.CDS.2527

100. fatty-acid--CoA ligase (octadecenoate)
   ATP + CoA + octadecenoate (n-C18:1) ⇌ AMP + Octadecenoyl-CoA (n-C18:1CoA) + Diphosphate  (cytosol)
   Genes: g.32230.CDS.2527

101. fatty-acid--CoA ligase (ANTEISO15)
   ATP + CoA + Fatty acid (Anteiso-C15:0) ⇌ fa4coa,Anteiso-C15:0 CoA Anteisopentadecanoyl-CoA + AMP + Diphosphate  (cytosol)
   Genes: g.32230.CDS.2527

102. fatty-acid--CoA ligase (ANTEISO17)
   ATP + CoA + Fatty acid (Anteiso-C17:0) ⇌ fa12coa,Anteiso-C17:0 CoA Anteisoheptadecanoyl-CoA + AMP + Diphosphate  (cytosol)
   Genes: g.32230.CDS.2527

103. fatty-acid--CoA ligase (ISO14)
   ATP + CoA + Fatty acid (Iso-C14:0) ⇌ AMP + fa1coa,Iso-C14:0 CoA Isotetradecanoyl-CoA + Diphosphate  (cytosol)
   Genes: g.32230.CDS.2527

104. fatty-acid--CoA ligase (ISO15)
   ATP + CoA + Fatty acid (Iso-C15:0) ⇌ AMP + fa3coa,Iso-C15:0 CoA Isopentadecanoyl-CoA + Diphosphate  (cytosol)
   Genes: g.32230.CDS.2527

105. fatty-acid--CoA ligase (ISO16)
   ATP + CoA + Fatty acid (iso-C16:0) ⇌ AMP + fa6coa,Iso-C16:0 CoA Isohexadecanoyl-CoA + Diphosphate  (cytosol)
   Genes: g.32230.CDS.2527

106. fatty-acid--CoA ligase (ISO17)
   ATP + CoA + Fatty acid (Iso-C17:0) ⇌ AMP + fa11coa, Iso-C17:0 CoA Isoheptadecanoyl-CoA + Diphosphate  (cytosol)
   Genes: g.32230.CDS.2527

107. 3-hydroxyacyl-CoA dehydrogenase (acetoacetyl-CoA), EC 1.1.1.35
   Acetoacetyl-CoA + H+ + NADH ⇌ (S)-3-hydroxybutanoyl-CoA(4-) + NAD+  (cytosol)
   Genes: (unknown gene and (g.32230.CDS.4418 or g.32230.CDS.2701)) or (g.32230.CDS.2701 or g.32230.CDS.4418)

108. 3-hydroxyacyl-CoA dehydratase (3-hydroxybutanoyl-CoA), EC 4.2.1.150, 4.2.1.17, 4.2.1.55
   (S)-3-hydroxybutanoyl-CoA(4-) ⇌ crotonoyl-CoA(4-) + H2O  (cytosol)
   Genes: g.32230.CDS.3022 or g.32230.CDS.4418 or g.32230.CDS.2701 or g.32230.CDS.2593

109. 3-hydroxyacyl-CoA dehydrogenase (3-oxohexanoyl-CoA), EC 1.1.1.211, 1.1.1.35
   3-Oxohexanoyl-CoA + H+ + NADH ⇌ (S)-3-Hydroxyhexanoyl-CoA + NAD+  (cytosol)
   Genes: (unknown gene and (g.32230.CDS.4418 or g.32230.CDS.2701)) or (g.32230.CDS.4418 or g.32230.CDS.2701)

110. 3-hydroxyacyl-CoA dehydrogenase (3-oxooctanoyl-CoA), EC 1.1.1.211, 1.1.1.35
   3-Oxooctanoyl-CoA + H+ + NADH ⇌ (S)-3-Hydroxyoctanoyl-CoA + NAD+  (cytosol)
   Genes: (unknown gene and (g.32230.CDS.4418 or g.32230.CDS.2701)) or (g.32230.CDS.2701 or g.32230.CDS.4418)

111. 3-hydroxyacyl-CoA dehydratase (3-hydroxyoctanoyl-CoA), EC 4.2.1.17, 4.2.1.74
   (S)-3-Hydroxyoctanoyl-CoA ⇌ H2O + trans-Oct-2-enoyl-CoA  (cytosol)
   Genes: g.32230.CDS.2701 or g.32230.CDS.4418 or g.32230.CDS.2593 or g.32230.CDS.3022

112. 3-hydroxyacyl-CoA dehydrogenase (3-oxodecanoyl-CoA), EC 1.1.1.211, 1.1.1.35
   3-Oxodecanoyl-CoA + H+ + NADH ⇌ (S)-3-Hydroxydecanoyl-CoA + NAD+  (cytosol)
   Genes: ((g.32230.CDS.2701 or g.32230.CDS.4418) and unknown gene) or (g.32230.CDS.4418 or g.32230.CDS.2701)

113. 3-hydroxyacyl-CoA dehydratase (3-hydroxydecanoyl-CoA), EC 4.2.1.17, 4.2.1.74
   (S)-3-Hydroxydecanoyl-CoA ⇌ trans-Dec-2-enoyl-CoA + H2O  (cytosol)
   Genes: g.32230.CDS.2593 or g.32230.CDS.4418 or g.32230.CDS.2701 or g.32230.CDS.3022

114. 3-hydroxyacyl-CoA dehydrogenase (3-oxododecanoyl-CoA), EC 1.1.1.211, 1.1.1.35
   3-Oxododecanoyl-CoA + H+ + NADH ⇌ (S)-3-Hydroxydodecanoyl-CoA + NAD+  (cytosol)
   Genes: ((g.32230.CDS.4418 or g.32230.CDS.2701) and unknown gene) or (g.32230.CDS.4418 or g.32230.CDS.2701)

115. 3-hydroxyacyl-CoA dehydratase (3-hydroxydodecanoyl-CoA), EC 4.2.1.17, 4.2.1.74
   (S)-3-Hydroxydodecanoyl-CoA ⇌ trans-Dodec-2-enoyl-CoA + H2O  (cytosol)
   Genes: g.32230.CDS.3022 or g.32230.CDS.4418 or g.32230.CDS.2701 or g.32230.CDS.2593

116. 3-hydroxyacyl-CoA dehydrogenase (3-oxotetradecanoyl-CoA), EC 1.1.1.211, 1.1.1.35
   3-Oxotetradecanoyl-CoA + H+ + NADH ⇌ (S)-3-Hydroxytetradecanoyl-CoA + NAD+  (cytosol)
   Genes: ((g.32230.CDS.4418 or g.32230.CDS.2701) and unknown gene) or (g.32230.CDS.2701 or g.32230.CDS.4418)

117. 3-hydroxyacyl-CoA dehydratase (3-hydroxytetradecanoyl-CoA), EC 4.2.1.17, 4.2.1.74
   (S)-3-Hydroxytetradecanoyl-CoA ⇌ H2O + trans-Tetradec-2-enoyl-CoA  (cytosol)
   Genes: g.32230.CDS.2593 or g.32230.CDS.2701 or g.32230.CDS.4418 or g.32230.CDS.3022

118. 3-hydroxyacyl-CoA dehydrogenase (3-oxohexadecanoyl-CoA), EC 1.1.1.211, 1.1.1.35
   3-oxopalmitoyl-CoA(4-) + H+ + NADH ⇌ (S)-3-Hydroxyhexadecanoyl-CoA + NAD+  (cytosol)
   Genes: ((g.32230.CDS.2701 or g.32230.CDS.4418) and unknown gene) or (g.32230.CDS.2701 or g.32230.CDS.4418)

119. 3-hydroxyacyl-CoA dehydratase (3-hydroxyhexadecanoyl-CoA), EC 4.2.1.17, 4.2.1.74
   (S)-3-Hydroxyhexadecanoyl-CoA ⇌ H2O + trans-Hexadec-2-enoyl-CoA  (cytosol)
   Genes: g.32230.CDS.2593 or g.32230.CDS.2701 or g.32230.CDS.4418 or g.32230.CDS.3022

120. 3-hydroxyadipyl-CoA dehydrogenase (NADH), EC 1.1.1.157, 1.1.1.35
   (3S)-3-Hydroxyadipyl-CoA + NAD+ → H+ + NADH + 3-Oxoadipyl-CoA  (cytosol)
   Genes: ((g.32230.CDS.4418 or g.32230.CDS.2701) and unknown gene) or (g.32230.CDS.4418 or g.32230.CDS.2701)

121. beta-ketoacyl-ACP synthase, EC 2.3.1.-, 2.3.1.179, 2.3.1.180
   Acetyl-ACP + H+ + Malonyl-[acyl-carrier protein] → acyl carrier protein + Acetoacetyl-ACP + CO2  (cytosol)
   Genes: (g.32230.CDS.1929 and g.32230.CDS.1890) or g.32230.CDS.2491

122. 3-oxoacyl-[acyl-carrier-protein] reductase (n-C4:0), EC 1.1.1.100
   Acetoacetyl-ACP + H+ + NADPH ⇌ (3R)-3-Hydroxyacyl-[acyl-carrier protein] + NADP+  (cytosol)
   Genes: g.32230.CDS.2759 or g.32230.CDS.1691 or g.32230.CDS.4059 or g.32230.CDS.2323

123. 3-hydroxyacyl-[acyl-carrier-protein] dehydratase (n-C4:0), EC 4.2.1.58
   (3R)-3-Hydroxyacyl-[acyl-carrier protein] → But-2-enoyl-[acyl-carrier protein] + H2O  (cytosol)
   Genes: g.32230.CDS.1502

124. enoyl-[acyl-carrier-protein] reductase (NADH) (n-C4:0), EC 2.3.1.-
   But-2-enoyl-[acyl-carrier protein] + H+ + NADH → Butyryl-ACP (n-C4:0ACP) + NAD+  (cytosol)
   Genes: g.32230.CDS.2698

125. 3-oxoacyl-[acyl-carrier-protein] synthase (n-C6:0), EC 2.3.1.86
   Butyryl-ACP (n-C4:0ACP) + H+ + Malonyl-[acyl-carrier protein] → 3-Oxohexanoyl-[acyl-carrier protein] + acyl carrier protein + CO2  (cytosol)
   Genes: (g.32230.CDS.1890 and g.32230.CDS.1929) or g.32230.CDS.2491

126. 3-oxoacyl-[acyl-carrier-protein] reductase (n-C6:0), EC 1.1.1.100, 2.3.1.-, 2.3.1.85
   3-Oxohexanoyl-[acyl-carrier protein] + H+ + NADPH ⇌ (R)-3-Hydroxyhexanoyl-[acyl-carrier protein] + NADP+  (cytosol)
   Genes: g.32230.CDS.1691 or g.32230.CDS.2759 or g.32230.CDS.4059 or g.32230.CDS.2323

127. 3-hydroxyacyl-[acyl-carrier-protein] dehydratase (n-C6:0), EC 2.3.1.-, 2.3.1.85, 2.3.1.86
   (R)-3-Hydroxyhexanoyl-[acyl-carrier protein] → H2O + trans-Hex-2-enoyl-[acyl-carrier protein]  (cytosol)
   Genes: g.32230.CDS.1502

128. enoyl-[acyl-carrier-protein] reductase (NADH) (n-C6:0), EC 2.3.1.-
   H+ + NADH + trans-Hex-2-enoyl-[acyl-carrier protein] → Hexanoyl-ACP (n-C6:0ACP) + NAD+  (cytosol)
   Genes: g.32230.CDS.2698

129. 3-oxoacyl-[acyl-carrier-protein] synthase (n-C8:0), EC 2.3.1.86
   H+ + Hexanoyl-ACP (n-C6:0ACP) + Malonyl-[acyl-carrier protein] → 3-Oxooctanoyl-[acyl-carrier protein] + acyl carrier protein + CO2  (cytosol)
   Genes: (g.32230.CDS.1929 and g.32230.CDS.1890) or g.32230.CDS.2491

130. 3-oxoacyl-[acyl-carrier-protein] reductase (n-C8:0), EC 1.1.1.100, 2.3.1.-, 2.3.1.85
   3-Oxooctanoyl-[acyl-carrier protein] + H+ + NADPH ⇌ (R)-3-Hydroxyoctanoyl-[acyl-carrier protein] + NADP+  (cytosol)
   Genes: g.32230.CDS.2323 or g.32230.CDS.4059 or g.32230.CDS.2759 or g.32230.CDS.1691

131. 3-hydroxyacyl-[acyl-carrier-protein] dehydratase (n-C8:0), EC 2.3.1.-, 2.3.1.85, 2.3.1.86
   (R)-3-Hydroxyoctanoyl-[acyl-carrier protein] → H2O + trans-Oct-2-enoyl-[acyl-carrier protein]  (cytosol)
   Genes: g.32230.CDS.1502

132. enoyl-[acyl-carrier-protein] reductase (NADH) (n-C8:0), EC 2.3.1.-
   H+ + NADH + trans-Oct-2-enoyl-[acyl-carrier protein] → NAD+ + Octanoyl-ACP (n-C8:0ACP)  (cytosol)
   Genes: g.32230.CDS.2698

133. 3-oxoacyl-[acyl-carrier-protein] synthase (n-C10:0), EC 2.3.1.86
   H+ + Malonyl-[acyl-carrier protein] + Octanoyl-ACP (n-C8:0ACP) → 3-Oxodecanoyl-[acyl-carrier protein] + acyl carrier protein + CO2  (cytosol)
   Genes: (g.32230.CDS.1890 and g.32230.CDS.1929) or g.32230.CDS.2491

134. 3-oxoacyl-[acyl-carrier-protein] reductase (n-C10:0), EC 1.1.1.100, 2.3.1.-, 2.3.1.85
   3-Oxodecanoyl-[acyl-carrier protein] + H+ + NADPH ⇌ (R)-3-Hydroxydecanoyl-[acyl-carrier protein] + NADP+  (cytosol)
   Genes: g.32230.CDS.4059 or g.32230.CDS.2759 or g.32230.CDS.1691 or g.32230.CDS.2323

135. 3-hydroxyacyl-[acyl-carrier-protein] dehydratase (n-C10:0), EC 2.3.1.-, 2.3.1.85, 2.3.1.86
   (R)-3-Hydroxydecanoyl-[acyl-carrier protein] → H2O + trans-Dec-2-enoyl-[acyl-carrier protein]  (cytosol)
   Genes: g.32230.CDS.1502 or g.32230.CDS.1502

136. enoyl-[acyl-carrier-protein] reductase (NADH) (n-C10:0), EC 2.3.1.-
   H+ + NADH + trans-Dec-2-enoyl-[acyl-carrier protein] → Decanoyl-ACP (n-C10:0ACP) + NAD+  (cytosol)
   Genes: g.32230.CDS.2698

137. 3-oxoacyl-[acyl-carrier-protein] synthase (n-C12:0), EC 2.3.1.86
   Decanoyl-ACP (n-C10:0ACP) + H+ + Malonyl-[acyl-carrier protein] → 3-Oxododecanoyl-[acyl-carrier protein] + acyl carrier protein + CO2  (cytosol)
   Genes: (g.32230.CDS.1890 and g.32230.CDS.1929) or g.32230.CDS.2491

138. 3-oxoacyl-[acyl-carrier-protein] reductase (n-C12:0), EC 1.1.1.100, 2.3.1.-, 2.3.1.85
   3-Oxododecanoyl-[acyl-carrier protein] + H+ + NADPH ⇌ (R)-3-Hydroxydodecanoyl-[acyl-carrier protein] + NADP+  (cytosol)
   Genes: g.32230.CDS.4059 or g.32230.CDS.1691 or g.32230.CDS.2759 or g.32230.CDS.2323

139. 3-hydroxyacyl-[acyl-carrier-protein] dehydratase (n-C12:0), EC 2.3.1.-, 2.3.1.85, 2.3.1.86
   (R)-3-Hydroxydodecanoyl-[acyl-carrier protein] → H2O + trans-Dodec-2-enoyl-[acyl-carrier protein]  (cytosol)
   Genes: g.32230.CDS.1502 or g.32230.CDS.1502

140. enoyl-[acyl-carrier-protein] reductase (NADH) (n-C12:0), EC 2.3.1.-
   H+ + NADH + trans-Dodec-2-enoyl-[acyl-carrier protein] → Dodecanoyl-ACP (n-C12:0ACP) + NAD+  (cytosol)
   Genes: g.32230.CDS.2698

Genes: g.32230.CDS.1502, g.32230.CDS.4059, g.32230.CDS.2759, g.32230.CDS.1691, g.32230.CDS.2323, g.32230.CDS.1890, g.32230.CDS.1929, g.32230.CDS.2491, g.32230.CDS.2698, g.32230.CDS.3022, g.32230.CDS.4418, g.32230.CDS.2701, g.32230.CDS.2593, g.32230.CDS.2527